# Phosphonate and phosphinate metabolism - Trypanosoma brucei gambiense
KEGG pathway tbg00440
Organism: Trypanosoma brucei gambiense (Eukaryotes > Protists > Euglenozoa > Kinetoplasts)
Derived from the reference map by orthology, which does not show that the pathway is active here.
Class: Metabolism > Metabolism of other amino acids

[Reactions]
- 3-Phosphonopyruvate => Phosphonoacetaldehyde. 3-Phosphonopyruvate <=> Phosphonoacetaldehyde + CO2 (R04053, EC 4.1.1.82). Catalysed by phosphonopyruvate decarboxylase: TbgDal_XI10470.
- 2-Aminoethylphosphonate => CMP-2-aminoethylphosphonate. CTP + 2-Aminoethylphosphonate <=> Diphosphate + CMP-2-aminoethylphosphonate (R04247, EC 2.7.7.14). Catalysed by ethanolamine-phosphate cytidylyltransferase: TbgDal_XI15800.
- CMP-2-aminoethylphosphonate => Diacylglyceryl-2-aminoethylphosphonate. CMP-2-aminoethylphosphonate + 1,2-Diacyl-sn-glycerol <=> CMP + Diacylglyceryl-2-aminoethylphosphonate (R04920, EC 2.7.8.1). Catalysed by ethanolaminephosphotransferase: TbgDal_X10870.
